Phenylalanine metabolism in an organism or community that the file does not name
Subsystem of iCTH665 (maranasgroup/iCTH669), a genome-scale metabolic model of an organism or community that the file does not name. It holds 5 reactions and 4 genes.
The model file names no subsystems; reactions are grouped by the subsystem or pathway that their identifiers have in BiGG, VMH, KEGG or MetaCyc, so a group may be only a fragment of its pathway.

1. N-Benzoylglycine amidohydrolase, EC 3.5.1.32
   Benzoate_c + Glycine_c => Hippurate_c + H2O_c  (cytosol)
   Genes: GenBank_amidohydrolase_Clo1313_2731

2. (3S)-3-hydroxyacyl-CoA hydro-lyase, EC 4.2.1.17
   5-Carboxy-2-pentenoyl-CoA + H2O_c <=> 3S 3 Hydroxyadipyl CoA c + H plus c  (cytosol)
   Genes: GenBank_Enoyl__CoA_hydratase/isomerase_Clo1313_2312

3. S-Adenosyl-L-methionine:caffeoyl-CoA 3-O-methyltransferase, EC 2.1.1.104
   S Adenosyl L methionine c + Caffeoyl CoA c <=> S Adenosyl homocysteine c + Feruloyl CoA c + H plus c  (cytosol)
   Genes: GenBank_O__methyltransferase_family_3_Clo1313_1206

4. phenylpropanoate:NAD+ delta2-oxidoreductase, EC 1.3.1.31
   E Cinnamate c + H plus c + NADH_c <=> NAD_c + Phenylpropanoate_c  (cytosol)
   Genes: GenBank_NADH:flavin_oxidoreductase/NADH_oxidase_Clo1313_0542

5. L-phenylalanine ammonia-lyase (trans-cinnamate-forming), EC 4.3.1.24, 4.3.1.25
   L Phenylalanine c => E Cinnamate c + NH3_c  (cytosol)

Genes: GenBank_amidohydrolase_Clo1313_2731, GenBank_O__methyltransferase_family_3_Clo1313_1206, GenBank_NADH:flavin_oxidoreductase/NADH_oxidase_Clo1313_0542, GenBank_Enoyl__CoA_hydratase/isomerase_Clo1313_2312